A KEGG organism pathway
Organism: Devosia sp. I507 (Prokaryotes > Bacteria > Alphaproteobacteria > Devosia)
Genes are placed on KEGG's reference pathway by orthology. The organism may not use every step.

## Reactions
* Digalactosylceramide => Galactosylceramide. Digalactosylceramide + H2O <=> Galactosylceramide + D-Galactose (R04019, EC 3.2.1.22). Catalysed by alpha-galactosidase: C4375_01820, C4375_13415.
* Lactosylceramide => Glucosylceramide. Lactosylceramide + H2O <=> Glucosylceramide + D-Galactose (R03355, EC 3.2.1.23). Catalysed by beta-galactosidase: C4375_04740.
* Gangliotriaosylceramide-II3 sulfate => Lactosylceramide sulfate. Gangliotriaosylceramide-II3 sulfate + H2O <=> Lactosylceramide sulfate + N-Acetyl-D-galactosamine (R12963, EC 3.2.1.52). Catalysed by hexosaminidase: C4375_05300.
* Globoside => alpha-D-Galactosyl-(1->4)-beta-D-galactosyl-(1->4)-beta-D-glucosyl-(1<->1)-ceramide. alpha-D-Galactosyl-(1->4)-beta-D-galactosyl-(1->4)-beta-D-glucosyl-(1<->1)-ceramide + N-Acetyl-D-galactosamine <=> Globoside + H2O (R04184, EC 3.2.1.52). Catalysed by hexosaminidase: C4375_05300.
* alpha-D-Galactosyl-(1->4)-beta-D-galactosyl-(1->4)-beta-D-glucosyl-(1<->1)-ceramide => Lactosylceramide. alpha-D-Galactosyl-(1->4)-beta-D-galactosyl-(1->4)-beta-D-glucosyl-(1<->1)-ceramide + H2O <=> D-Galactose + Lactosylceramide (R03618, EC 3.2.1.22). Catalysed by alpha-galactosidase: C4375_01820, C4375_13415.
* N-Acetyl-D-galactosaminyl-(N-acetylneuraminyl)-D-galactosyl-D-glucosylceramide => GM3. N-Acetyl-D-galactosaminyl-(N-acetylneuraminyl)-D-galactosyl-D-glucosylceramide + H2O <=> GM3 + N-Acetyl-D-galactosamine (R04586, EC 3.2.1.52). Catalysed by hexosaminidase: C4375_05300.
* GA2 => Lactosylceramide. GA2 + H2O <=> Lactosylceramide + N-Acetyl-D-galactosamine (R03492, EC 3.2.1.52). Catalysed by hexosaminidase: C4375_05300.

This pathway is Sphingolipid metabolism - Devosia sp. I507.
KEGG pathway dei00600
Class: Metabolism > Lipid metabolism
